One subsystem of reduced_model_S30 (LewisLabUCSD/iCHO3K), a genome-scale metabolic model of an organism or community that the file does not name: 26 reactions and 33 genes.

- phosphatidylethanolamine + dimannosyl-glucosaminyl-acylphosphatidylinositol (h3) -> Diacylglycerol + (mannosyl),(phosphoethanolaminyl)-mannosyl-glucosylaminyl-acylphosphatidylinositol (b) in the endoplasmic reticulum. H3 phosphoethanolaminyl transferase, endoplasmic reticulum, encoded by Pign.
- phosphatidylethanolamine + trimannosyl-glucosaminyl-acylphosphatidylinositol (h4) -> Diacylglycerol + phosphoethanolaminyl-trimannosyl-glucosaminyl-acylphosphatidylinositol (h6) in the endoplasmic reticulum. H4 phosphoethanolaminyl transferase, endoplasmic reticulum, encoded by Pigo and Pigf.
- phosphatidylethanolamine + phosphoethanolaminyl-trimannosyl-glucosaminyl-acylphosphatidylinositol (h6) -> Diacylglycerol + (phosphoethanolaminyl-mannosyl),(phosphoethanolaminyl)-dimannosyl-glucosaminyl-acylphosphatidylinositol (h7) in the endoplasmic reticulum. H6' phosphoethanolaminyl transferase, endoplasmic reticulum, encoded by Pigf.
- phosphatidylethanolamine + (phosphoethanolaminyl-mannosyl),(phosphoethanolaminyl)-dimannosyl-glucosaminyl-acylphosphatidylinositol (h7) -> Diacylglycerol + {[pe-man-],[pe-]man},{pe-}man-glcn-acylpi in the endoplasmic reticulum. H7' phosphoethanolaminyl transferase, endoplasmic reticulum, encoded by Pign.
- {[pe-man-],[pe-]man},{pe-}man-glcn-acylpi + glycophosphatidylinositol (gpi)-anchored protein precursor -> {[(prot-pe-man),(pe)-man],[pe]}-man-glcn-acylpi + glycophosphatidylinositol (gpi) signal sequence (c-terminal peptide) in the endoplasmic reticulum. H8 transamidase, endoplasmic reticulum, encoded by Pigu and Gpaa1 and Pigk and Pigs and Pigt.
- h2o + {[(prot-pe-man),(pe)-man],[pe]}-man-glcn-acylpi -> proton + hexadecanoate (n-c16:0) + deacylated-glycophosphatidylinositol (gpi)-anchored protein in the endoplasmic reticulum. glycophosphatidylinositol (GPI) deacylase, endoplasmic reticulum, encoded by Pgap1.
- phosphatidylethanolamine + phosphoethanolaminyl-trimannosyl-glucosaminyl-acylphosphatidylinositol (h6) -> Diacylglycerol + (phosphoethanolaminyl-dimannosyl),(phosphoethanolaminyl)-mannosyl-glucosaminyl-acylphosphatidylinositol (h7) in the endoplasmic reticulum. H6' phosphoethanolaminyl transferase, endoplasmic reticulum, encoded by Pign.
- (phosphoethanolaminyl-dimannosyl),(phosphoethanolaminyl)-mannosyl-glucosaminyl-acylphosphatidylinositol (h7) + glycophosphatidylinositol (gpi)-anchored protein precursor -> (phosphoethanolaminyl-dimannosyl),(phosphoethanolaminyl)-mannosyl-glucosaminyl-acylphosphatidylinositol + glycophosphatidylinositol (gpi) signal sequence (c-terminal peptide) in the endoplasmic reticulum. H7' transamidase, endoplasmic reticulum, encoded by Pigu and Gpaa1 and Pigk and Pigs and Pigt.
- h2o + (phosphoethanolaminyl-dimannosyl),(phosphoethanolaminyl)-mannosyl-glucosaminyl-acylphosphatidylinositol -> proton + hexadecanoate (n-c16:0) + deacylated-(phosphoethanolaminyl-dimannosyl),(phosphoethanolaminyl)-mannosyl-glucosaminyl-acylphosphatidylinositol in the endoplasmic reticulum. glycophosphatidylinositol (GPI) deacylase, endoplasmic reticulum, encoded by Pgap1.
- phosphatidylethanolamine + (phosphoethanolaminyl-dimannosyl),(phosphoethanolaminyl)-mannosyl-glucosaminyl-acylphosphatidylinositol (h7) -> Diacylglycerol + {[pe-man-],[pe-]man},{pe-}man-glcn-acylpi in the endoplasmic reticulum. H7 phosphoethanolaminyl transferase, endoplasmic reticulum, encoded by Pigf and Pigg.
- phosphatidylethanolamine + (trimannosyl),(phosphoethanolaminyl)-mannosyl-glucosaminyl-acylphosphatidylinositol (m4c) -> Diacylglycerol + ({[(mannosyl),(phosphoethanolaminyl)]-dimannosyl},{phosphoethanolaminyl})-mannosyl-glucosaminyl-acylphosphatidylinositol (m4b) in the endoplasmic reticulum. M4C phosphoethanolaminyl transferase, endoplasmic reticulum, encoded by Pigo and Pigf.
- ({[(mannosyl),(phosphoethanolaminyl)]-dimannosyl},{phosphoethanolaminyl})-mannosyl-glucosaminyl-acylphosphatidylinositol (m4b) + glycophosphatidylinositol (gpi)-anchored protein precursor -> glycophosphatidylinositol (gpi) signal sequence (c-terminal peptide) + ({[(mannosyl),(phosphoethanolaminyl)]-dimannosyl},{phosphoethanolaminyl})-mannosyl-glucosaminyl-acylphosphatidylinositol-protein (m4b) in the endoplasmic reticulum. M4B transamidase, endoplasmic reticulum, encoded by Pigu and Gpaa1 and Pigk and Pigs and Pigt.
- 1-phosphatidyl-1d-myo-inositol(1-) + udp-n-acetyl-d-glucosamine -> proton + udp c9h11n2o12p2 + 6-(n-acetyl-alpha-d-glucosaminyl)-1-phosphatidyl-1d-myo-inositol(1-) in the cytosol. phosphatidylinositol N-acetylglucosaminyltransferase, encoded by Pigc and Pigh and Piga and Pigq and Pigp.
- h2o + 6-(n-acetyl-alpha-d-glucosaminyl)-1-phosphatidyl-1d-myo-inositol(1-) -> acetate + 6-(alpha-d-glucosaminyl)-1-phosphatidyl-1d-myo-inositol in the cytosol. N-acetylglucosaminylphosphatidylinositol deacetylase (EC 3.5.1.89), encoded by Pigl.
- palmitoyl-coa (n-c16:0coa) + 6-(alpha-d-glucosaminyl)-1-phosphatidyl-1d-myo-inositol -> coenzyme a + glucosaminyl-acylphosphatidylinositol in the cytosol. glucosaminylphosphatidyl inositol acetyltransferase, encoded by Pigw.
- atp c10h12n5o13p3 + 1-phosphatidyl-1d-myo-inositol(1-) -> proton + adp c10h12n5o10p2 + 1-phosphatidyl-1d-myo-inositol 5-phosphate(3-) in the endoplasmic reticulum. RE1441 (EC 2.7.1.150), encoded by Pip4k2a or Pip4k2b or Pip4k2c.
- atp c10h12n5o13p3 + 1-phosphatidyl-1d-myo-inositol 5-phosphate(3-) <-> proton + adp c10h12n5o10p2 + phosphatidylinositol 4,5-bisphosphate in the endoplasmic reticulum. RE2972 (EC 2.7.1.149), encoded by Pip4k2a or Pip4k2b or Pip4k2c.
- atp c10h12n5o13p3 + 1-phosphatidyl-1d-myo-inositol 5-phosphate(3-) <-> proton + adp c10h12n5o10p2 + 1-phosphatidyl-1d-myo-inositol 3,5-bisphosphate(5-) in the nucleus. RE2973, encoded by Pik3c2a or Pik3c2b or Pik3c2g.
- atp c10h12n5o13p3 + 1-phosphatidyl-1d-myo-inositol 3-phosphate(3-) <-> proton + adp c10h12n5o10p2 + 1-phosphatidyl-1d-myo-inositol 3,5-bisphosphate(5-) in the nucleus. RE2974 (EC 2.7.1.150), no gene assigned.
- h2o + 1-phosphatidyl-1d-myo-inositol(1-) <-> proton + phosphatidate(2-) + myo-inositol in the endoplasmic reticulum. RE3273, encoded by Pld1 or Pld2.
- atp c10h12n5o13p3 + 1-phosphatidyl-1d-myo-inositol(1-) -> proton + adp c10h12n5o10p2 + 1-phosphatidyl-1d-myo-inositol 5-phosphate(3-) in the Golgi apparatus. 1-Phosphatidylinositol-4-Phosphate 5-Kinase (EC 2.7.1.150), encoded by LOC100750926 or Pip5k1a or Pip5kl1 or Pip5k1c.
- atp c10h12n5o13p3 + 1-phosphatidyl-1d-myo-inositol 5-phosphate(3-) <-> proton + phosphatidylinositol 4,5-bisphosphate + adp c10h12n5o10p2 in the Golgi apparatus. RE2972 (EC 2.7.1.149), encoded by Pi4ka or Pi4kb.
- h2o + phosphatidylinositol 4,5-bisphosphate <-> phosphate + 1-phosphatidyl-1d-myo-inositol 5-phosphate(3-) in the mitochondrion. RE1447 (EC 3.1.3.66, 3.1.3.78), encoded by Oxsm.
- atp c10h12n5o13p3 + 1-phosphatidyl-1d-myo-inositol 5-phosphate(3-) -> proton + adp c10h12n5o10p2 + phosphatidylinositol 4,5-bisphosphate in the mitochondrion. RE2972 (EC 2.7.1.149), encoded by Pi4ka or Pi4kb.
- atp c10h12n5o13p3 + 1-phosphatidyl-1d-myo-inositol 3,5-bisphosphate(5-) -> proton + adp c10h12n5o10p2 + 1-phosphatidyl-1d-myo-inositol 3,4,5-trisphosphate(7-) in the endoplasmic reticulum. RE1957, encoded by Pip4k2a or Pip4k2b or Pip4k2c.
- h2o + 1-phosphatidyl-1d-myo-inositol 3,4,5-trisphosphate(7-) <-> phosphate + 1-phosphatidyl-1d-myo-inositol 3,5-bisphosphate(5-) in the endoplasmic reticulum. RE3268, encoded by LOC100753123.

Subsystem: PHOSPHATIDYLINOSITOL PHOSPHATE METABOLISM